A KEGG organism pathway
Organism: Bacillus thuringiensis serovar chinensis CT-43 (Prokaryotes > Bacteria > Bacilli > Bacillus)
Derived from the reference map by orthology, which does not show that the pathway is active here.

Genes
- recJ (CT43_CH4425): single-stranded-DNA-specific exonuclease recJ [K07462; EC 3.1.-.-]
- ssb2 (CT43_CH2101): single-strand DNA-binding protein [K03111]
- ssb1 (CT43_CH5514): single-strand DNA-binding protein [K03111]
- recF (CT43_CH0004): recombination protein F [K03629]
- recO (CT43_CH4314): DNA repair protein RecO [K03584]
- recR (CT43_CH0020): recombination protein RecR [K06187]
- recA (CT43_CH3722): recombinase [K03553]
- polA (CT43_CH4606): DNA polymerase I [K02335; EC 2.7.7.7]
- ruvA (CT43_CH4437): Holliday junction DNA helicase motor [K03550]
- ruvB (CT43_CH4436): Holliday junction DNA helicase [K03551; EC 5.6.2.4]
- recG (CT43_CH3855): ATP-dependent DNA helicase recG [K03655; EC 5.6.2.4]
- CT43_CH4411: exodeoxyribonuclease V alpha chain [K03581; EC 3.1.11.5]
- dnaE (CT43_CH4624): DNA polymerase III DnaE [K02337; EC 2.7.7.7]
- polC (CT43_CH3815): DNA polymerase III PolC [K03763; EC 2.7.7.7]
- dnaN1 (CT43_CH0002): DNA polymerase III subunit beta [K02338; EC 2.7.7.7]
- dnaN2 (CT43_CH2673): DNA polymerase III subunit beta [K02338; EC 2.7.7.7]
- CT43_P281156: DNA polymerase III, beta subunit [K02338; EC 2.7.7.7]
- dnaX (CT43_CH0018): DNA polymerase III subunits gamma and tau [K02343; EC 2.7.7.7]
- holA (CT43_CH4340): DNA polymerase III subunit delta [K02340; EC 2.7.7.7]
- holB (CT43_CH0026): DNA polymerase III subunit delta' [K02341; EC 2.7.7.7]
- CT43_CH3559: DNA polymerase III subunit epsilon [K02342; EC 2.7.7.7]
- priA (CT43_CH3868): primosome assembly protein PriA [K04066; EC 5.6.2.4]

Name of this pathway: Homologous recombination - Bacillus thuringiensis serovar chinensis CT-43
KEGG pathway btc03440
Class: Genetic Information Processing > Replication and repair

Homologous recombination (HR) is essential for the accurate repair of DNA double-strand breaks (DSBs), potentially lethal lesions. HR takes place in the late S-G2 phase of the cell cycle and involves the generation of a single-stranded region of DNA, followed by strand invasion, formation of a Holliday junction, DNA synthesis using the intact strand as a template, branch migration and resolution. It is investigated that RecA/Rad51 family proteins play a central role. The breast cancer susceptibility protein Brca2 and the RecQ helicase BLM (Bloom syndrome mutated) are tumor suppressors that maintain genome integrity, at least in part, through HR.
